Cysteine Metabolism in an organism or community that the file does not name
Subsystem of YH_bin_16_pep (JianfengLiu1/Biohydrogen_GEMs_iMeta), a genome-scale metabolic model of an organism or community that the file does not name. It holds 11 reactions and 11 genes.
The model file names no subsystems; reactions are grouped by the subsystem or pathway that their identifiers have in BiGG, VMH, KEGG or MetaCyc, so a group may be only a fragment of its pathway.

1. 3-sulfino-alanine transaminase (irreversible) (3SALATAi), EC 2.6.1.1
   3-Sulfino-L-alanine + 2-Oxoglutarate + H+ <=> 3-Sulfinopyruvate + L-Glutamate  (cytosol)
   Genes: YH_bin_16_GM000573

2. Alanyl aminopeptidase (cys-gly) (AMPTASECG), EC 3.4.11.1, 3.4.11.2, 3.4.11.23, 3.4.13.-, 3.4.13.18
   Cys Gly + H2O => L-Cysteine + Glycine  (cytosol)
   Genes: YH_bin_16_GM000482 or YH_bin_16_GM001242 or (YH_bin_16_GM000482 and YH_bin_16_GM000831)

3. Cysteine Desulfhydrase (CYSDS), EC 4.4.1.1, 4.4.1.28, 4.4.1.8
   L-Cysteine + H2O => Hydrogen sulfide + Ammonium + Pyruvate  (cytosol)
   Genes: YH_bin_16_GM000093 or YH_bin_16_GM000993 or YH_bin_16_GM001505 or YH_bin_16_GM001579

4. Cysteine synthase (CYSS), EC 2.5.1.47, 2.5.1.65
   O-Acetyl-L-serine + Hydrogen sulfide => Acetate + L-Cysteine + H+  (cytosol)
   Genes: YH_bin_16_GM000104

5. Cysteine transaminase (CYSTA), EC 2.6.1.1, 2.6.1.3
   2-Oxoglutarate + L-Cysteine => L-Glutamate + Mercaptopyruvate  (cytosol)
   Genes: YH_bin_16_GM000042 or YH_bin_16_GM000573

6. Cysteine synthase (CYSS_2), EC 2.5.1.47, 2.5.1.65
   O-Acetyl-L-serine + Hydrogen sulfide => Acetate + L-Cysteine + H+  (cytosol)
   Genes: YH_bin_16_GM000104

7. ASPA2
   3-Sulfino-L-alanine + 2-Oxoglutarate + H+ => 3-Sulfinopyruvate + L-Glutamate  (cytosol)
   Genes: YH_bin_16_GM000042

8. 3',5'-bisphosphate nucleotidase (BPNT), EC 3.1.3.7, 3.1.3.97
   H2O + Adenosine 3',5'-bisphosphate => AMP + Phosphate  (cytosol)
   Genes: YH_bin_16_GM001514

9. Serine O-acetyltransferase (SERAT), EC 2.3.1.30
   Acetyl-CoA + L-Serine <=> O-Acetyl-L-serine + CoA  (cytosol)

10. Cysteine synthase  Thiosulfate (AHSERL4), EC 2.5.1.47, 2.5.1.49, 4.2.99.8
   O-Acetyl-L-serine + Reduced thioredoxin + Thiosulfate => Acetate + L-Cysteine + H+ + Sulfite + Oxidized thioredoxin  (cytosol)
   Genes: YH_bin_16_GM000104

11. Sulfate adenylyltransferase  ADP (SLFAT), EC 2.7.7.5
   Adenosine 5'-phosphosulfate + Phosphate => ADP + H+ + Sulfate  (cytosol)